reconC (resendislab/Modeling_Heterogeneity_Cancer_Metabolism_MICOM): Glycolysis/gluconeogenesis
Organism: Homo sapiens
13 reactions and 33 genes.

1. enolase, EC 4.2.1.11
   2-phosphonato-D-glycerate(3-) <=> H2O + phosphoenolpyruvate  (cytoplasm)
   Genes: ENO1 [HGNC:3350] or ENO3 [HGNC:3354] or ENO3 [HGNC:3354] or ENO2 [HGNC:3353]
   Evidence: PMID 5939, 6626557

2. pyruvate kinase, EC 2.7.1.40
   ADP(3-) + H+ + phosphoenolpyruvate => ATP(4-) + pyruvate  (cytoplasm)
   Genes: PKM [HGNC:9021] or PKLR [HGNC:9020] or PKM [HGNC:9021] or PKLR [HGNC:9020] or PKM [HGNC:9021]

3. phosphofructokinase, EC 2.7.1.11
   ATP(4-) + D-fructose 6-phosphate(2-) => ADP(3-) + H+ + keto-D-fructose 1,6-bisphosphate  (cytoplasm)
   Genes: PFKP [HGNC:8878] or PFKL [HGNC:8876] or (PFKP [HGNC:8878] and PFKL [HGNC:8876]) or (PFKP [HGNC:8878] and PFKM [HGNC:8877]) or PFKM [HGNC:8877] or (PFKP [HGNC:8878] and PFKL [HGNC:8876]) or PFKL [HGNC:8876] or (PFKL [HGNC:8876] and PFKM [HGNC:8877]) or (PFKM [HGNC:8877] and PFKL [HGNC:8876])

4. phosphoglycerate kinase, EC 2.7.2.3
   ATP(4-) + 3-phosphonato-D-glycerate(3-) <=> ADP(3-) + 3-phosphonato-D-glyceroyl phosphate(4-)  (cytoplasm)
   Genes: PGK1 [HGNC:8896] or PGK2 [HGNC:8898]

5. glyceraldehyde-3-phosphate dehydrogenase, EC 1.2.1.12
   phosphate + NAD(1-) + glyceraldehyde 3-phosphate(2-) <=> H+ + NADH(2-) + 3-phosphonato-D-glyceroyl phosphate(4-)  (cytoplasm)
   Genes: GAPDHS [HGNC:24864] or GAPDH [HGNC:4141]
   Evidence: PMID 10714828
   Note: SMP. Same reaction as GAPDH, but localied to spermatids. NOTE: I think "glyceroyl" in this and many other reactions should be "glycerol". There are "glyceroyl" compounds, but I don't think that is what is intended here.

6. L-lactate dehydrogenase, EC 1.1.1.27
   NAD(1-) + (S)-lactate <=> H+ + pyruvate + NADH(2-)  (cytoplasm)
   Genes: LDHAL6B [HGNC:21481] or LDHAL6A [HGNC:28335] or UEVLD [HGNC:30866] or (LDHA [HGNC:6535] and LDHB [HGNC:6541]) or LDHA [HGNC:6535] or LDHB [HGNC:6541] or LDHC [HGNC:6544]
   Evidence: PMID 11377399, 15240094, 2440048
   Note: Also see LDL_D

7. fructose-bisphosphate aldolase, EC 4.1.2.13
   keto-D-fructose 1,6-bisphosphate <=> glycerone phosphate(2-) + glyceraldehyde 3-phosphate(2-)  (cytoplasm)
   Genes: ALDOA [HGNC:414] or ALDOB [HGNC:417] or ALDOC [HGNC:418]
   Evidence: PMID 12626877, 6765112
   Note: 6765112 - fluorescence of presence in human brain

8. triose-phosphate isomerase, EC 5.3.1.1
   glycerone phosphate(2-) <=> glyceraldehyde 3-phosphate(2-)  (cytoplasm)
   Genes: TPI1 [HGNC:12009]
   Evidence: PMID 18456264, 18840520, 2579079, 999837
   Note: SMP. 18840520 - expression data; 18456264 - protein purification; 2579079 - genetic, homology; 999837 - biochemical

9. CTP:pyruvate O2-phosphotransferase EC:2.7.1.40
   H+ + phosphoenolpyruvate + CDP(3-) => pyruvate + CTP(4-)  (cytoplasm)
   Genes: PKLR [HGNC:9020]
   Evidence: PMID 1009117, 7154942

10. dATP:pyruvate O2-phosphotransferase Purine metabolism EC:2.7.1.40
   H+ + phosphoenolpyruvate + dGDP(2-) => pyruvate + dGTP  (cytoplasm)
   Genes: PKLR [HGNC:9020]
   Evidence: PMID 1009117, 7154942

11. pyruvate dehydrogenase, EC 2.3.1.12
   coenzyme A(4-) + NAD(1-) + pyruvate => CO2 + NADH(2-) + acetyl-CoA(4-)  (mitochondrion)
   Genes: (PDHX [HGNC:21350] and DLAT [HGNC:2896] and DLD [HGNC:2898] and PDHA1 [HGNC:8806] and PDHB [HGNC:8808]) or (PDHX [HGNC:21350] and DLAT [HGNC:2896] and DLD [HGNC:2898] and PDHA2 [HGNC:8807] and PDHB [HGNC:8808])
   Evidence: PMID 12372595, 16436377
   Note: 12372595 - expression; 16436377 - biochemical, tissue-specific

12. phosphoglycerate mutase, EC 5.4.2.1
   2-phosphonato-D-glycerate(3-) <=> 3-phosphonato-D-glycerate(3-)  (cytoplasm)
   Genes: BPGM [HGNC:1093] or PGAM1 [HGNC:8888] or PGAM2 [HGNC:8889]
   Evidence: PMID 254224, 28245076, 28245077

13. phosphoglucomutase, EC 5.4.2.2
   alpha-D-glucose 1-phosphate(2-) <=> D-glucopyranose 6-phosphate(2-)  (cytoplasm)
   Genes: PGM1 [HGNC:8905] or PGM2 [HGNC:8906]
   Evidence: PMID 4829444

Genes: ENO1, ENO3, ENO2, ALDOA, ALDOB, ALDOC, GAPDHS, GAPDH, LDHAL6B, LDHAL6A, UEVLD, LDHA, LDHB, LDHC, PDHX, DLAT, DLD, PDHA1, PDHB, PDHA2, PFKP, PFKL, PFKM, PGK1, PGK2, BPGM, PGAM1, PGAM2, PGM1, PGM2, PKM, PKLR, TPI1